Transport in Clostridium tertium (metagenomic species pangenome msp_1046)
Subsystem of Gut microbiome atlas model msp_1046, a genome-scale metabolic model of Clostridium tertium (metagenomic species pangenome msp_1046). It holds 164 reactions.
The model file names no subsystems; reactions are grouped by the subsystem or pathway that their identifiers have in BiGG, VMH, KEGG or MetaCyc, so a group may be only a fragment of its pathway.

- Cl- [boundary] ⇌ Cl- [cytosol]. t_Cl, no gene assigned.
- Sulfate [boundary] ⇌ Sulfate [cytosol]. t_Sulfate, no gene assigned.
- Cu2+ [boundary] ⇌ Cu2+ [cytosol]. t_Cu2+, no gene assigned.
- Mg [boundary] ⇌ Mg [cytosol]. t_Mg, no gene assigned.
- Ca2+ [boundary] ⇌ Ca2+ [cytosol]. t_Ca2+, no gene assigned.
- NH3 [boundary] ⇌ NH3 [cytosol]. t_NH3, no gene assigned.
- H2O [boundary] ⇌ H2O [cytosol]. t_H2O, no gene assigned.
- Biomass [boundary] ⇌ Biomass [cytosol]. t_Biomass, no gene assigned.
- Butyrate [boundary] ⇌ Butyrate [cytosol]. t_Butyrate, no gene assigned.
- D-Lactate [boundary] ⇌ D-Lactate [cytosol]. t_D-Lactate, no gene assigned.
- Ethanol [boundary] ⇌ Ethanol [cytosol]. t_Ethanol, no gene assigned.
- Formate [boundary] ⇌ Formate [cytosol]. t_Formate, no gene assigned.
- H2 [boundary] ⇌ H2 [cytosol]. t_H2, no gene assigned.
- L-Lactate [boundary] ⇌ L-Lactate [cytosol]. t_L-Lactate, no gene assigned.
- Nitrite [boundary] ⇌ Nitrite [cytosol]. t_Nitrite, no gene assigned.
- Phosphate [boundary] ⇌ Phosphate [cytosol]. t_Phosphate, no gene assigned.
- Propionate [boundary] ⇌ Propionate [cytosol]. t_Propionate, no gene assigned.
- O2 [boundary] ⇌ O2 [cytosol]. t_O2, no gene assigned.
- D-Glucose [boundary] ⇌ D-Glucose [cytosol]. t_D-Glucose, no gene assigned.
- CO2 [boundary] ⇌ CO2 [cytosol]. t_CO2, no gene assigned.
- Acetate [boundary] ⇌ Acetate [cytosol]. t_Acetate, no gene assigned.
- Succinate [boundary] ⇌ Succinate [cytosol]. t_Succinate, no gene assigned.
- H2S [boundary] ⇌ H2S [cytosol]. t_H2S, no gene assigned.
- Fe2+ [boundary] ⇌ Fe2+ [cytosol]. t_Fe2, no gene assigned.
- fe3 [boundary] ⇌ fe3 [cytosol]. t_fe3, no gene assigned.
- Acetaldehyde [boundary] ⇌ Acetaldehyde [cytosol]. t_Acetaldehyde, no gene assigned.
- Adenosine [boundary] ⇌ Adenosine [cytosol]. t_Adenosine, no gene assigned.
- AMP [boundary] ⇌ AMP [cytosol]. t_AMP, no gene assigned.
- Amylotriose [boundary] ⇌ Amylotriose [cytosol]. t_Amylotriose, no gene assigned.
- BIOT [boundary] ⇌ BIOT [cytosol]. t_BIOT, no gene assigned.
- Choline [boundary] ⇌ Choline [cytosol]. t_Choline, no gene assigned.
- Cytidine [boundary] ⇌ Cytidine [cytosol]. t_Cytidine, no gene assigned.
- Cytosine [boundary] ⇌ Cytosine [cytosol]. t_Cytosine, no gene assigned.
- D-Alanine [boundary] ⇌ D-Alanine [cytosol]. t_DAlanine, no gene assigned.
- Deoxyadenosine [boundary] ⇌ Deoxyadenosine [cytosol]. t_Deoxyadenosine, no gene assigned.
- Deoxyguanosine [boundary] ⇌ Deoxyguanosine [cytosol]. t_Deoxyguanosine, no gene assigned.
- Deoxyinosine [boundary] ⇌ Deoxyinosine [cytosol]. t_Deoxyinosine, no gene assigned.
- Deoxyuridine [boundary] ⇌ Deoxyuridine [cytosol]. t_Deoxyuridine, no gene assigned.
- D-Ribose [boundary] ⇌ D-Ribose [cytosol]. t_DRibose, no gene assigned.
- GLUM [boundary] ⇌ GLUM [cytosol]. t_GLUM, no gene assigned.
- Glycerol [boundary] ⇌ Glycerol [cytosol]. t_Glycerol, no gene assigned.
- GSH [boundary] ⇌ GSH [cytosol]. t_GSH, no gene assigned.
- Guanine [boundary] ⇌ Guanine [cytosol]. t_Guanine, no gene assigned.
- H2S2O3 [boundary] ⇌ H2S2O3 [cytosol]. t_H2S2O3, no gene assigned.
- Heme [boundary] ⇌ Heme [cytosol]. t_Heme, no gene assigned.
- Homocysteine [boundary] ⇌ Homocysteine [cytosol]. t_Homocysteine, no gene assigned.
- HYXN [boundary] ⇌ HYXN [cytosol]. t_HYXN, no gene assigned.
- Inosine [boundary] ⇌ Inosine [cytosol]. t_Inosine, no gene assigned.
- LACT [boundary] ⇌ LACT [cytosol]. t_LACT, no gene assigned.
- L-Alanine [boundary] ⇌ L-Alanine [cytosol]. t_LAlanine, no gene assigned.
- L-Arabinose [boundary] ⇌ L-Arabinose [cytosol]. t_LArabinose, no gene assigned.
- L-Arginine [boundary] ⇌ L-Arginine [cytosol]. t_LArginine, no gene assigned.
- L-Asparagine [boundary] ⇌ L-Asparagine [cytosol]. t_LAsparagine, no gene assigned.
- L-Aspartate [boundary] ⇌ L-Aspartate [cytosol]. t_LAspartate, no gene assigned.
- L-Cysteine [boundary] ⇌ L-Cysteine [cytosol]. t_LCysteine, no gene assigned.
- L-Glutamate [boundary] ⇌ L-Glutamate [cytosol]. t_LGlutamate, no gene assigned.
- L-Glutamine [boundary] ⇌ L-Glutamine [cytosol]. t_LGlutamine, no gene assigned.
- L-Histidine [boundary] ⇌ L-Histidine [cytosol]. t_LHistidine, no gene assigned.
- L-Inositol [boundary] ⇌ L-Inositol [cytosol]. t_LInositol, no gene assigned.
- L-Isoleucine [boundary] ⇌ L-Isoleucine [cytosol]. t_LIsoleucine, no gene assigned.
- L-Leucine [boundary] ⇌ L-Leucine [cytosol]. t_LLeucine, no gene assigned.
- L-Lysine [boundary] ⇌ L-Lysine [cytosol]. t_LLysine, no gene assigned.
- L-Methionine [boundary] ⇌ L-Methionine [cytosol]. t_LMethionine, no gene assigned.
- L-Phenylalanine [boundary] ⇌ L-Phenylalanine [cytosol]. t_LPhenylalanine, no gene assigned.
- L-Threonine [boundary] ⇌ L-Threonine [cytosol]. t_LThreonine, no gene assigned.
- L-Tryptophan [boundary] ⇌ L-Tryptophan [cytosol]. t_LTryptophan, no gene assigned.
- L-Tyrosine [boundary] ⇌ L-Tyrosine [cytosol]. t_LTyrosine, no gene assigned.
- L-Valine [boundary] ⇌ L-Valine [cytosol]. t_LValine, no gene assigned.
- Maltose [boundary] ⇌ Maltose [cytosol]. t_Maltose, no gene assigned.
- Niacin [boundary] ⇌ Niacin [cytosol]. t_Niacin, no gene assigned.
- Ornithine [boundary] ⇌ Ornithine [cytosol]. t_Ornithine, no gene assigned.
- PPi [boundary] ⇌ PPi [cytosol]. t_PPi, no gene assigned.
- Pyridoxol [boundary] ⇌ Pyridoxol [cytosol]. t_Pyridoxol, no gene assigned.
- XAN [boundary] ⇌ XAN [cytosol]. t_XAN, no gene assigned.
- 1,3-Propanediol [boundary] ⇌ 1,3-Propanediol [cytosol]. t_1,3Propanediol, no gene assigned.
- 5'-Deoxyadenosine [boundary] ⇌ 5'-Deoxyadenosine [cytosol]. t_5Deoxyadenosine, no gene assigned.
- Acetoacetate [boundary] ⇌ Acetoacetate [cytosol]. t_Acetoacetate, no gene assigned.
- BET [boundary] ⇌ BET [cytosol]. t_BET, no gene assigned.
- Calomide [boundary] ⇌ Calomide [cytosol]. t_Calomide, no gene assigned.
- Cbl [boundary] ⇌ Cbl [cytosol]. t_Cbl, no gene assigned.
- Citrate [boundary] ⇌ Citrate [cytosol]. t_Citrate, no gene assigned.
- Cys-Gly [boundary] ⇌ Cys-Gly [cytosol]. t_CysGly, no gene assigned.
- Dulcose [boundary] ⇌ Dulcose [cytosol]. t_Dulcose, no gene assigned.
- Glycine [boundary] ⇌ Glycine [cytosol]. t_Glycine, no gene assigned.
- Glycolaldehyde [boundary] ⇌ Glycolaldehyde [cytosol]. t_Glycolaldehyde, no gene assigned.
- L-Proline [boundary] ⇌ L-Proline [cytosol]. t_LProline, no gene assigned.
- Maltohexaose [boundary] ⇌ Maltohexaose [cytosol]. t_Maltohexaose, no gene assigned.
- Methanol [boundary] ⇌ Methanol [cytosol]. t_Methanol, no gene assigned.
- N-Acetyl-D-glucosamine [boundary] ⇌ N-Acetyl-D-glucosamine [cytosol]. t_NAcetylDglucosamine, no gene assigned.
- PM [boundary] ⇌ PM [cytosol]. t_PM, no gene assigned.
- Putrescine [boundary] ⇌ Putrescine [cytosol]. t_Putrescine, no gene assigned.
- Pyridoxal [boundary] ⇌ Pyridoxal [cytosol]. t_Pyridoxal, no gene assigned.
- Riboflavin [boundary] ⇌ Riboflavin [cytosol]. t_Riboflavin, no gene assigned.
- Salicin [boundary] ⇌ Salicin [cytosol]. t_Salicin, no gene assigned.
- Sorbitol [boundary] ⇌ Sorbitol [cytosol]. t_Sorbitol, no gene assigned.
- Spermidine [boundary] ⇌ Spermidine [cytosol]. t_Spermidine, no gene assigned.
- Sucrose [boundary] ⇌ Sucrose [cytosol]. t_Sucrose, no gene assigned.
- Taurine [boundary] ⇌ Taurine [cytosol]. t_Taurine, no gene assigned.
- Thiamin [boundary] ⇌ Thiamin [cytosol]. t_Thiamin, no gene assigned.
- Thymidine [boundary] ⇌ Thymidine [cytosol]. t_Thymidine, no gene assigned.
- Thyminose [boundary] ⇌ Thyminose [cytosol]. t_Thyminose, no gene assigned.
- TRHL [boundary] ⇌ TRHL [cytosol]. t_TRHL, no gene assigned.
- Tryptamine [boundary] ⇌ Tryptamine [cytosol]. t_Tryptamine, no gene assigned.
- Tyramine [boundary] ⇌ Tyramine [cytosol]. t_Tyramine, no gene assigned.
- Uracil [boundary] ⇌ Uracil [cytosol]. t_Uracil, no gene assigned.
- Uridine [boundary] ⇌ Uridine [cytosol]. t_Uridine, no gene assigned.
- Ursin [boundary] ⇌ Ursin [cytosol]. t_Ursin, no gene assigned.
- Mn2+ [boundary] ⇌ Mn2+ [cytosol]. t_Mn2+, no gene assigned.
- Formaldehyde [boundary] ⇌ Formaldehyde [cytosol]. t_Formaldehyde, no gene assigned.
- Fumarate [boundary] ⇌ Fumarate [cytosol]. t_Fumarate, no gene assigned.
- Oxidized glutathione [boundary] ⇌ Oxidized glutathione [cytosol]. t_Oxidized glutathione, no gene assigned.
- Adenine [boundary] ⇌ Adenine [cytosol]. t_Adenine, no gene assigned.
- Nicotinamide [boundary] ⇌ Nicotinamide [cytosol]. t_Nicotinamide, no gene assigned.
- Co2+ [boundary] ⇌ Co2+ [cytosol]. t_Co2+, no gene assigned.
- D-Glutamate [boundary] ⇌ D-Glutamate [cytosol]. t_D-Glutamate, no gene assigned.
- Nitrate [boundary] ⇌ Nitrate [cytosol]. t_Nitrate, no gene assigned.
- Chorismate [boundary] ⇌ Chorismate [cytosol]. t_Chorismate, no gene assigned.
- Folate [boundary] ⇌ Folate [cytosol]. t_Folate, no gene assigned.
- N-Acetyl-D-mannosamine [boundary] ⇌ N-Acetyl-D-mannosamine [cytosol]. t_N-Acetyl-D-mannosamine, no gene assigned.
- Siroheme [boundary] ⇌ Siroheme [cytosol]. t_Siroheme, no gene assigned.
- Menaquinone 7 [boundary] ⇌ Menaquinone 7 [cytosol]. t_Menaquinone 7, no gene assigned.
- NADH [cytosol] + 5 H+ [cytosol] + Menaquinone 7 [cytosol] → NAD [cytosol] + mql7 [cytosol] + 4 H+ [extracellularC]. NADH dehydrogenase (menaquinone-7 & 4 protons) (EC 1.6.5.3), no gene assigned.
- NADH [cytosol] + 3 H+ [cytosol] + Menaquinone 7 [cytosol] → NAD [cytosol] + mql7 [cytosol] + 2 H+ [extracellularC]. NADH dehydrogenase (Menaquinone 7 & 2 protons), no gene assigned.
- 2-Demethylmenaquinone 8 [boundary] ⇌ 2-Demethylmenaquinone 8 [cytosol]. t_2-Demethylmenaquinone 8, no gene assigned.
- NADH [cytosol] + 2-Demethylmenaquinone 8 [cytosol] + H+ [extracellularC] → NAD [cytosol] + 2-Demethylmenaquinol 8 [cytosol]. NADH dehydrogenase (demethylmenaquinone-8 & 3 protons) (periplasm) (EC 1.6.5.3), no gene assigned.
- NADH [cytosol] + 3.8 H+ [cytosol] + 2-Demethylmenaquinone 8 [cytosol] → NAD [cytosol] + 2-Demethylmenaquinol 8 [cytosol] + 2.8 H+ [extracellularC]. NADH dehydrogenase (demethylmenaquinone-8 & 2.8 protons) (EC 1.6.5.3), no gene assigned.
- Menaquinone 8 [boundary] ⇌ Menaquinone 8 [cytosol]. t_Menaquinone 8, no gene assigned.
- NADH [cytosol] + 4 H+ [cytosol] + Menaquinone 8 [cytosol] → NAD [cytosol] + Menaquinol 8 [cytosol] + 3 H+ [extracellularC]. NADH dehydrogenase (menaquinone-8 & 3 protons) (periplasm) (EC 1.6.5.3), no gene assigned.
- NADH [cytosol] + 3 H+ [cytosol] + Menaquinone 8 [cytosol] → NAD [cytosol] + Menaquinol 8 [cytosol] + 2 H+ [extracellularC]. NADH dehydrogenase (menaquinone-8 & 2 protons) (EC 1.6.5.3), no gene assigned.
- Ubiquinone-8 [boundary] ⇌ Ubiquinone-8 [cytosol]. t_Ubiquinone-8, no gene assigned.
- 2-Oxobutyrate [boundary] ⇌ 2-Oxobutyrate [cytosol]. t_2-Oxobutyrate, no gene assigned.
- 3MOP [boundary] ⇌ 3MOP [cytosol]. t_3MOP, no gene assigned.
- ABEE [boundary] ⇌ ABEE [cytosol]. t_ABEE, no gene assigned.
- Neu5Ac [boundary] ⇌ Neu5Ac [cytosol]. t_Neu5Ac, no gene assigned.
- Glycerol-3-phosphate [boundary] ⇌ Glycerol-3-phosphate [cytosol]. t_Glycerol-3-phosphate, no gene assigned.
- H+ [boundary] ⇌ H+ [cytosol]. t_H+, no gene assigned.
- indol [boundary] ⇌ indol [cytosol]. t_indol, no gene assigned.
- Nicotinamide ribonucleotide [boundary] ⇌ Nicotinamide ribonucleotide [cytosol]. t_Nicotinamide ribonucleotide, no gene assigned.
- PAN [boundary] ⇌ PAN [cytosol]. t_PAN, no gene assigned.
- Pyridoxal phosphate [boundary] ⇌ Pyridoxal phosphate [cytosol]. t_Pyridoxal phosphate, no gene assigned.
- Zn2+ [boundary] ⇌ Zn2+ [cytosol]. t_Zn2+, no gene assigned.
- 1,2-Diacyl-sn-glycerol dioctadecanoyl [boundary] ⇌ 1,2-Diacyl-sn-glycerol dioctadecanoyl [cytosol]. t_1,2-Diacyl-sn-glycerol dioctadecanoyl, no gene assigned.
- meso-2,6-Diaminopimelate [boundary] ⇌ meso-2,6-Diaminopimelate [cytosol]. t_meso-2,6-Diaminopimelate, no gene assigned.
- L-Serine [boundary] ⇌ L-Serine [cytosol]. t_L-Serine, no gene assigned.
- D-Fructose [boundary] ⇌ D-Fructose [cytosol]. t_D-Fructose, no gene assigned.
- D-Mannose [boundary] ⇌ D-Mannose [cytosol]. t_D-Mannose, no gene assigned.
- Oxalate [boundary] ⇌ Oxalate [cytosol]. t_Oxalate, no gene assigned.
- D-Mannitol [boundary] ⇌ D-Mannitol [cytosol]. t_D-Mannitol, no gene assigned.
- beta D-Galactose [boundary] ⇌ beta D-Galactose [cytosol]. t_beta D-Galactose, no gene assigned.
- L-Fucose [boundary] ⇌ L-Fucose [cytosol]. t_L-Fucose, no gene assigned.
- Arabinan [boundary] ⇌ Arabinan [cytosol]. t_Arabinan, no gene assigned.
- Starch [boundary] ⇌ Starch [cytosol]. t_Starch, no gene assigned.
- octanoate [boundary] ⇌ octanoate [cytosol]. t_octanoate, no gene assigned.
- Melibiose [boundary] ⇌ Melibiose [cytosol]. t_Melibiose, no gene assigned.
- Amylose [boundary] ⇌ Amylose [cytosol]. t_Amylose, no gene assigned.
- Melitose [boundary] ⇌ Melitose [cytosol]. t_Raffinose_Melitose, no gene assigned.
- Isovaleric acid [boundary] ⇌ Isovaleric acid [cytosol]. t_Isovaleric_acid, no gene assigned.
- H2O2 [boundary] ⇌ H2O2 [cytosol]. t_H2O2, no gene assigned.
- NADH [cytosol] + 4 H+ [cytosol] + Ubiquinone-8 [cytosol] → NAD [cytosol] + Ubiquinol-8 [cytosol] + 3 H+ [extracellularC]. NADH dehydrogenase (ubiquinone-8 & 3 protons) (periplasm) (EC 1.6.5.3), no gene assigned.
- QH2 [cytosol] → Q [cytosol] + 2 H+ [extracellularC]. NADH:ubiquinone oxidoreductase (EC 1.6.5.3, 1.6.99.3), no gene assigned.
- NADH [cytosol] + 5 H+ [cytosol] + Ubiquinone-8 [cytosol] → NAD [cytosol] + Ubiquinol-8 [cytosol] + 4 H+ [extracellularC]. NADH dehydrogenase (ubiquinone-8 & 4 protons) (EC 1.6.5.3), no gene assigned.
- NADH [cytosol] + 5 H+ [cytosol] + methylmenaquinone 7 [cytosol] → NAD [cytosol] + methymenaquinol 7 [cytosol] + 4 H+ [extracellularC]. NADH dehydrogenase (methylmenaquinone-7 & 4 protons) (EC 1.6.5.3), no gene assigned.
- NADH [cytosol] + 4.5 H+ [cytosol] + Ubiquinone-8 [cytosol] → NAD [cytosol] + Ubiquinol-8 [cytosol] + 3.5 H+ [extracellularC]. NADH dehydrogenase (ubiquinone-8 & 3.5 protons) (EC 1.6.5.3), no gene assigned.
- Sulfite [boundary] ⇌ Sulfite [cytosol]. t_Sulfite, no gene assigned.